Pathway: Sulfur cycle - Nematostella vectensis (starlet sea anemone)
KEGG pathway nve01320
Organism: Nematostella vectensis (starlet sea anemone) (Eukaryotes > Animals > other Eumetazoa > Cnidarians)
Genes are placed on KEGG's reference pathway by orthology. The organism may not use every step.
Class: Pathway map

[Reactions]
- Sulfate => Adenylyl sulfate. ATP + Sulfate <=> Diphosphate + Adenylyl sulfate (R00529, EC 2.7.7.4). Catalysed by 3'-phosphoadenosine 5'-phosphosulfate synthase: 5519972.
- Adenylyl sulfate => 3'-Phosphoadenylyl sulfate. ATP + Adenylyl sulfate <=> ADP + 3'-Phosphoadenylyl sulfate (R00509, EC 2.7.1.25). Catalysed by 3'-phosphoadenosine 5'-phosphosulfate synthase: 5519972.
- Hydrogen sulfide => L-Cysteine. O-Acetyl-L-serine + Hydrogen sulfide <=> L-Cysteine + Acetate (R00897, EC 2.5.1.47). Catalysed by cysteine synthase: 116606888, 5508502.
